# Selenocompound metabolism - Vibrio sp. STUT-A11
KEGG pathway vib00450
Organism: Vibrio sp. STUT-A11 (Prokaryotes > Bacteria > other Gammaproteobacteria > Vibrio)
The steps and any description are KEGG's general ones. This genome's genes are matched to them by orthology.
Only part of this genome's gene assignments is listed here.
Class: Metabolism > Metabolism of other amino acids

[Reactions]
- Selenate => Adenylyl selenate. ATP + Selenate <=> Diphosphate + Adenylyl selenate (R04929, EC 2.7.7.4). Catalysed by sulfate adenylyltransferase subunit 1: cysN_1 (VspSTUT11_26670), cysN_2 (VspSTUT11_27470); sulfate adenylyltransferase subunit 2: cysD_1 (VspSTUT11_26680), cysD_2 (VspSTUT11_27500).
- L-Selenocysteine => L-Selenocystathionine. O-Phosphorylhomoserine + L-Selenocysteine <=> L-Selenocystathionine + Orthophosphate (R04944, EC 2.5.1.48). Catalysed by cystathionine gamma-synthase: VspSTUT11_02410.
- L-Selenocystathionine => Selenohomocysteine. L-Selenocystathionine + H2O <=> Selenohomocysteine + Ammonia + Pyruvate (R04941, EC 4.4.1.13). Catalysed by cysteine-S-conjugate beta-lyase: VspSTUT11_45180.
- Selenohomocysteine => L-Selenomethionine. Selenohomocysteine + 5-Methyltetrahydropteroyltri-L-glutamate <=> L-Selenomethionine + Tetrahydropteroyltri-L-glutamate (R09365, EC 2.1.1.13). Catalysed by 5-methyltetrahydrofolate--homocysteine methyltransferase: metH (VspSTUT11_02850).
- L-Selenomethionine => Selenomethionyl-tRNA(Met). ATP + L-Selenomethionine + tRNA(Met) <=> AMP + Diphosphate + Selenomethionyl-tRNA(Met) (R04773, EC 6.1.1.10). Catalysed by methionyl-tRNA synthetase: metG (VspSTUT11_09470).
- L-Selenocysteine => L-Selenocystathionine. O-Succinyl-L-homoserine + L-Selenocysteine <=> L-Selenocystathionine + Succinate (R04946, EC 2.5.1.48). Catalysed by cystathionine gamma-synthase: VspSTUT11_02410.
